One subsystem of Path2Models BMID000000141836, a genome-scale metabolic model of Bacillus subtilis (strain 168): 14 reactions and 10 genes.
The model assigns no subsystems; reactions are grouped by the KEGG pathway of their KEGG reaction, so a group may be only a fragment of its pathway. Arrows are two-way because the pipeline did not curate directions.

reaction | equation | compartment | EC | gene rule | PMID
L-aspartate:oxygen oxidoreductase | H(+) + hydrogen peroxide + Iminoaspartate <=> dioxygen + L-aspartate(1-) | intracellular | 1.4.3.16 | nadB | -
L-aspartate:NADP+ oxidoreductase (deaminating) | H(+) + H(+) + Iminoaspartate + NADPH <=> L-aspartate(1-) + NADP(+) | intracellular | 1.4.1.21 | nadB | -
L-aspartate:NAD+ oxidoreductase (deaminating) | H(+) + H(+) + NADH(2-) + Iminoaspartate <=> L-aspartate(1-) + NAD(+) | intracellular | 1.4.1.21 | nadB | -
deamido-NAD+:ammonia ligase (AMP-forming) | H(+) + diphosphate(3-) + AMP + NAD(+) <=> NH4(+) + ATP + deamido-NAD(2-) | intracellular | 6.3.1.5, 6.3.5.1 | nadE | -
ATP:nicotinamide-nucleotide adenylyltransferase | H(+) + nicotinate beta-D-ribonucleotide + ATP <=> diphosphate(3-) + deamido-NAD(2-) | intracellular | 2.7.7.1, 2.7.7.18 | nadD | -
Deamido-NAD+:L-glutamine amido-ligase (AMP-forming) | H2O + ATP + deamido-NAD(2-) + L-glutamine zwitterion <=> H(+) + diphosphate(3-) + AMP + NAD(+) + L-glutamate | intracellular | 6.3.1.5, 6.3.5.1 | nadE | -
ATP:nicotinamide-nucleotide adenylyltransferase | H(+) + ATP + beta-nicotinamide D-ribonucleotide <=> diphosphate(3-) + NAD(+) | intracellular | 2.7.7.1, 2.7.7.18 | nadD | -
ATP:NAD+ 2'-phosphotransferase | H(+) + NADP(+) + ADP <=> ATP + NAD(+) | intracellular | 2.7.1.23 | ppnKA or ppnKB | -
NADPH:NAD+ oxidoreductase | NADPH + NAD(+) <=> NADH(2-) + NADP(+) | intracellular | 1.6.1.1, 1.6.1.2 | ppnKA or ppnKB | -
Nicotinate-nucleotide:pyrophosphate phosphoribosyltransferase (carboxylating) | 2 H(+) + 5-phosphoribosyl diphosphate + quinolinate(2-) <=> diphosphate(3-) + CO(2) + nicotinate beta-D-ribonucleotide | intracellular | 2.4.2.19 | nadC | -
Nicotinate D-ribonucleotide:diphosphate phosphoribosyltransferase | H(+) + nicotinate + 5-phosphoribosyl diphosphate <=> diphosphate(3-) + nicotinate beta-D-ribonucleotide | intracellular | 2.4.2.11 | pncB | -
glycerone phosphate:iminosuccinate alkyltransferase (cyclizing) | Iminoaspartate + glycerone phosphate <=> 2 H2O + quinolinate(2-) + phosphate | intracellular | 2.5.1.72 | nadA | -
Nicotinate D-ribonucleoside:orthophosphate ribosyltransferase | H(+) + nicotinate + alpha-D-ribose 1-phosphate(2-) <=> beta-D-ribosylnicotinate + phosphate | intracellular | 2.4.2.1 | deoD or pupG | -
N-Ribosylnicotinamide:orthophosphate ribosyltransferase | H(+) + nicotinamide + alpha-D-ribose 1-phosphate(2-) <=> beta-nicotinamide D-riboside + phosphate | intracellular | 2.4.2.1 | deoD or pupG | -

Subsystem: Nicotinate and nicotinamide metabolism